The Consensus Genome-Scale Metabolic Model of Yeast (hongzhonglu/digital_cell_course): Porphyrin and chlorophyll metabolism
Organism: Saccharomyces cerevisiae S288C
12 reactions and 15 genes.

- H+ + L-glycine + succinyl-CoA => 5-aminolevulinate + CO2 + CoA in the mitochondrion. 5-aminolevulinate synthase (EC 2.3.1.37), encoded by HEM1.
- 2 5-aminolevulinate => H+ + 2 H2O + porphobilinogen in the cytoplasm. porphobilinogen synthase (EC 4.2.1.24), encoded by HEM2.
- H2O + 4 porphobilinogen => 4 ammonium + preuroporphyrinogen in the cytoplasm. hydroxymethylbilane synthase (EC 2.5.1.61), encoded by HEM3.
- preuroporphyrinogen => H2O + uroporphyrinogen III in the cytoplasm. uroporphyrinogen-III synthase (EC 4.2.1.75), encoded by HEM4.
- 4 H+ + uroporphyrinogen III => 4 CO2 + coproporphyrinogen III in the cytoplasm. uroporphyrinogen decarboxylase (uroporphyrinogen III) (EC 4.1.1.37), encoded by HEM12.
- coproporphyrinogen III + 2 H+ + oxygen => 2 CO2 + 2 H2O + protoporphyrinogen in the cytoplasm. coproporphyrinogen oxidase (O2 required) (EC 1.3.3.3), encoded by HEM13.
- 3 oxygen + 2 protoporphyrinogen => 6 H2O + 2 protoporphyrin in the mitochondrion. protoporphyrinogen oxidase (EC 1.3.3.4), encoded by HEM14.
- iron(2+) + protoporphyrin => ferroheme b + 2 H+ in the mitochondrion. ferrochelatase (EC 4.99.1.1), encoded by HEM15.
- farnesyl diphosphate + ferroheme b + H2O => diphosphate + heme o in the mitochondrion. Heme O synthase (EC 2.5.1.-), encoded by COX10. PMID 11788607.
- heme o + NADH + oxygen => H2O + heme a + NAD in the mitochondrion. heme O monooxygenase (EC 1.18.1.6), encoded by COX15 or (ARH1 and YAH1). PMID 11788607.
- Cytochrome c <=> ferroheme b + Apocytochrome c in the mitochondrion. Cytochrome c apocytochrome-c-lyase (EC 4.4.1.17, 4.4.1.-), encoded by CYC3 or CYT2. added after new annotation (PR #142) | MetaNetX ID curated (PR #220)
- 4 H+ + 4 iron(2+) + oxygen <=> 2 H2O + 4 iron(3+) in the mitochondrion. Fe(II):oxygen oxidoreductase; Fe2+:oxygen oxidoreductase (EC 1.16.3.1), encoded by YFH1. added after new annotation (PR #142)

Genes: HEM1, HEM13, HEM15, COX15, ARH1, YAH1, COX10, HEM3, HEM2, HEM14, HEM12, HEM4, CYC3, CYT2, YFH1